combined_model (LewisLabUCSD/celegans_reconciliation): Arginine and proline metabolism
Organism: an organism or community that the file does not name
27 reactions and 29 genes.

reaction | equation | compartment | EC | gene rule | PMID
L-Ornithine:2-oxo-acid aminotransferase | 2-Oxoglutarate + Ornithine <-> L-Glutamate + L-Glutamate 5-semialdehyde | mitochondrion | - | C16A3.10 | -
L-glutamate 5-semialdehyde dehydratase, mitochondrial | L-Glutamate 5-semialdehyde <-> H2O + H+ + 1-Pyrroline-5-carboxylate | mitochondrion | - | NA | -
L-Proline:NAD+ 5-oxidoreductase | NADH + 2 H+ + 1-Pyrroline-5-carboxylate <-> NAD+ + L-Proline | mitochondrion | - | M153.1 | -
L-proline:(acceptor) oxidoreductase | FAD + L-Proline -> H+ + 1-Pyrroline-5-carboxylate + FADH2 | mitochondrion | - | B0513.5 | -
L-Proline:NADP+ 5-oxidoreductase | 2 H+ + NADPH + 1-Pyrroline-5-carboxylate -> NADP+ + L-Proline | mitochondrion | - | M153.1 | -
L-Glutamate 5-semialdehyde:NAD+ oxidoreductase | NAD+ + H2O + L-Glutamate 5-semialdehyde -> NADH + 2 H+ + L-Glutamate | mitochondrion | - | alh-6 | -
ATP:L-glutamate 5-phosphotransferase | ATP + L-Glutamate -> ADP + L-Glutamate 5-phosphate | mitochondrion | - | alh-13 | -
L-glutamate-5-semialdehyde:NADP+ 5-oxidoreductase (phosphorylating) | H+ + NADPH + L-Glutamate 5-phosphate -> Phosphate + NADP+ + L-Glutamate 5-semialdehyde | mitochondrion | - | alh-13 | -
L-Proline:NAD+ 5-oxidoreductase | 2 H+ + NADH + 1-Pyrroline-5-carboxylate <-> NAD+ + L-Proline | cytosol | - | F55G1.9 | -
L-Proline,2-oxoglutarate:oxygen oxidoreductase (4-hydroxylating) | 2-Oxoglutarate + O2 + L-Proline -> CO2 + Succinate + trans-4-Hydroxy-L-proline | cytosol | - | C14E2.4 or Y43F8B.19 or dpy-18 or phy-2 or phy-3 or phy-4 | -
trans-4-Hydroxy-L-proline:NAD+ 5-oxidoreductase | NAD+ + trans-4-Hydroxy-L-proline <-> 2 H+ + NADH + L-1-Pyrroline-3-hydroxy-5-carboxylate | cytosol | - | F55G1.9 | -
trans-4-Hydroxy-L-proline:NADP+ 5-oxidoreductase | NADP+ + trans-4-Hydroxy-L-proline <-> 2 H+ + NADPH + L-1-Pyrroline-3-hydroxy-5-carboxylate | cytosol | - | F55G1.9 | -
trans-4-Hydroxy-L-proline:NAD+ 5-oxidoreductase | NAD+ + trans-4-Hydroxy-L-proline <-> NADH + 2 H+ + L-1-Pyrroline-3-hydroxy-5-carboxylate | mitochondrion | - | M153.1 | -
L-1-Pyrroline-3-hydroxy-5-carboxylate:NAD+ oxidoreductase | NAD+ + 2 H2O + L-1-Pyrroline-3-hydroxy-5-carboxylate -> NADH + H+ + L-erythro-4-Hydroxyglutamate | mitochondrion | - | alh-6 | -
L-erythro-4-Hydroxyglutamate:NAD+ oxidoreductase | NAD+ + H2O + L-4-Hydroxyglutamate semialdehyde <-> NADH + 2 H+ + L-erythro-4-Hydroxyglutamate | mitochondrion | - | alh-6 | -
L-erythro-4-hydroxyglutamate:2-oxoglutarate aminotransferase | 2-Oxoglutarate + L-erythro-4-Hydroxyglutamate -> L-Glutamate + 4-Hydroxy-2-oxoglutarate | mitochondrion | - | got-2.1 or got-2.2 | -
L-1-Pyrroline-3-hydroxy-5-carboxylate:NADP+ oxidoreductase | 2 H2O + NADP+ + L-1-Pyrroline-3-hydroxy-5-carboxylate -> H+ + NADPH + L-erythro-4-Hydroxyglutamate | mitochondrion | - | alh-6 | -
trans-4-Hydroxy-L-proline:NADP+ 5-oxidoreductase | NADP+ + trans-4-Hydroxy-L-proline <-> 2 H+ + NADPH + L-1-Pyrroline-3-hydroxy-5-carboxylate | mitochondrion | - | M153.1 | -
L-1-Pyrroline-3-hydroxy-5-carboxylate spontaneous conversion to L-4-Hydroxyglutamate semialdehyde, mitochondrial | H2O + H+ + L-1-Pyrroline-3-hydroxy-5-carboxylate <-> L-4-Hydroxyglutamate semialdehyde | mitochondrion | - | NA | -
L-erythro-4-hydroxyglutamate:2-oxoglutarate aminotransferase | 2-Oxoglutarate + L-erythro-4-Hydroxyglutamate -> L-Glutamate + 4-Hydroxy-2-oxoglutarate | cytosol | - | got-1.1 or got-1.2 or got-1.3 | -
N2-Acetyl-L-ornithine amidohydrolase | H2O + N-acetyl-L-ornithine <-> Acetate + Ornithine | cytosol | - | (C06A6.4 or C10C5.3 or C10C5.5) or C44E12.1 | -
L-ornithine carboxy-lyase (putrescine-forming) | H+ + Ornithine -> CO2 + Putrescine | cytosol | - | F53F10.2 or odc-1 | -
acetyl-CoA:putrescine N-acetyltransferase | Acetyl-CoA + Putrescine -> H+ + CoA + N-Acetylputrescine | cytosol | - | D2023.4 | -
N-Acetylputrescine:oxygen oxidoreductase (deaminating) (flavin-containing) | H2O + O2 + N-Acetylputrescine -> Hydrogen peroxide + Ammonium + N4-Acetylaminobutanal | cytosol | - | amx-2 | -
N4-Acetylaminobutanal:NAD+ oxidoreductase | H2O + NAD+ + N4-Acetylaminobutanal -> 2 H+ + NADH + 4-Acetamidobutanoate | cytosol | - | (alh-2 or alh-4) or alh-12 | -
4-acetamidobutanoate amidohydrolase | H2O + 4-Acetamidobutanoate -> Acetate + 4-Aminobutanoate | cytosol | - | unknown gene | -
L-Proline:NADP+ 5-oxidoreductase | 2 H+ + NADPH + 1-Pyrroline-5-carboxylate -> NADP+ + L-Proline | cytosol | - | F55G1.9 | -